One subsystem of TBepi3256Balanced (celawson87/reverseEcology), a genome-scale metabolic model of an organism or community that the file does not name: 3 reactions and 2 genes.

- NADP + 5-Amino-6--5-phosphoribitylaminouracil <-> H+ + NADPH + 5-Amino-6--5-phosphoribosylaminouracil in the cytoplasm. 5-amino-6-(5-phosphoribitylamino)uracil:NADP+ 1'-oxidoreductase (EC 1.1.1.193), encoded by kb|g.236059.CDS.695.
- H+ + H2O + 2,5-Diamino-6-(5'-phosphoribosylamino)-4-pyrimidineone -> NH3 + 5-Amino-6--5-phosphoribosylaminouracil in the cytoplasm. 2,5-Diamino-6-hydroxy-4-(5-phosphoribosylamino)-pyrimidine (EC 3.5.4.26), encoded by kb|g.236059.CDS.695 and kb|g.236059.CDS.695.
- 4--1-D-Ribitylamino-5-aminouracil + 3-4-dihydroxy-2-butanone4-phosphate <-> H+ + 2 H2O + Phosphate + 6-7-Dimethyl-8--1-D-ribityllumazine in the cytoplasm. 6,7-Dimethyl-8-(1-D-ribityl)lumazine:6,7-dimethyl-8-(1-D-ribityl) (EC 2.5.1.9), encoded by kb|g.236059.CDS.697.

Subsystem: Riboflavin, FMN and FAD metabolism